A KEGG organism pathway
Organism: Azospirillum brasilense Az39 (Prokaryotes > Bacteria > Alphaproteobacteria > Azospirillum)
Derived from the reference map by orthology, which does not show that the pathway is active here.

Reaction sequence 1:
(1) Nitrate => Nitrite. Nitrite + Acceptor + H2O <=> Nitrate + Reduced acceptor (R00798, EC 1.7.99.-). Catalysed by assimilatory nitrate reductase catalytic subunit: ABAZ39_15845; nitrate reductase (cytochrome): ABAZ39_23620, ABAZ39_32515; nitrate reductase (cytochrome), electron transfer subunit: ABAZ39_23615, ABAZ39_32510.
(2) Nitrite => Ammonia. Ammonia + 3 NAD+ + 2 H2O <=> Nitrite + 3 NADH + 3 H+ (R00787, EC 1.7.1.4). Catalysed by nitrite reductase [NAD(P)H] small subunit: ABAZ39_15850; nitrite reductase [NAD(P)H] large subunit: ABAZ39_15855. Alternatively: Ammonia + 3 NADP+ + 2 H2O <=> Nitrite + 3 NADPH + 3 H+ (R00789, EC 1.7.1.4). Catalysed by nitrite reductase [NAD(P)H] small subunit: ABAZ39_15850; nitrite reductase [NAD(P)H] large subunit: ABAZ39_15855.

Reaction sequence 2 (genes listed for only part of it):
(1) Nitrate => Nitrite. Reaction R00798 (ABAZ39_15845, ABAZ39_23620, ABAZ39_32515, ABAZ39_23615, ABAZ39_32510), as in step 1 of reaction sequence 1.
Alternative to step 1: Nitrate => Nitrite. 2 Ferrocytochrome + Nitrate <=> 2 Ferricytochrome + Nitrite + H2O (R03071, EC 1.9.6.1). Catalysed by nitrate reductase (cytochrome): ABAZ39_23620, ABAZ39_32515.
(2) Nitrite => Nitric oxide. Reaction R00783 or R00785. No gene is listed for this step.
(3) Nitric oxide => Nitrous oxide. 2 Nitric oxide + 2 Ferrocytochrome c + 2 H+ <=> Nitrous oxide + 2 Ferricytochrome c + H2O (R00294, EC 1.7.2.5). Catalysed by nitric oxide reductase subunit C: ABAZ39_27105; nitric oxide reductase subunit B: ABAZ39_27110.
(4) Nitrous oxide => Nitrogen. Nitrogen + 2 Ferricytochrome c + H2O <=> Nitrous oxide + 2 Ferrocytochrome c + 2 H+ (R02804, EC 1.7.2.4). Catalysed by nitrous-oxide reductase: ABAZ39_27750.

Further reactions:
Nitrogen => Ammonia. 16 ATP + Nitrogen + 8 Reduced ferredoxin + 8 H+ + 16 H2O <=> 16 Orthophosphate + 16 ADP + 8 Oxidized ferredoxin + 2 Ammonia + Hydrogen (R05185, EC 1.18.6.1). Catalysed by nitrogenase molybdenum-iron protein alpha chain: ABAZ39_10005; nitrogenase iron protein NifH: nifH (ABAZ39_10000); nitrogenase molybdenum-iron protein beta chain: ABAZ39_10010.

This pathway is Nitrogen cycle - Azospirillum brasilense Az39.
KEGG pathway abq01310
Class: Pathway map

Modules complete in this genome:
Assimilatory nitrate reduction, nitrate => ammonia (M00531)
Nitrogen fixation, nitrogen => ammonia (M00175)
